A KEGG organism pathway
Organism: Pteropus vampyrus (Indian flying fox) (Eukaryotes > Animals > Mammals > Chiroptera)
Derived from the reference map by orthology, which does not show that the pathway is active here.

Interactions and regulation (reference wiring, genes placed by orthology):
  Key: -> activation, -| inhibition, => induced expression, =| repressed expression, --- binding, -+- dissociation, ..> indirect effect, -/- lost interaction, ... state change.
  LAMA1/LAMA2 --- DAG1
  DAG1 --- DAG1
  DAG1 --- DMD
  DMD --- ACTG1/ACTB
  ITGB1 group (ITGB1, ITGB3, ITGB4, ITGB5, ITGB6, ITGB7, ITGB8) --- ACTG1/ACTB
  SSPN --- the complex of SGCD + SGCG/SGCZ + SGCB + SGCA/SGCE
  DTNA --- the complex of SNTA1/SNTB2/SNTB1 + NOS1 + DMD
  CAV3 --- NOS1
  TNNC1 --- TNNI3; TNNT2
  TNNT2 --- TNNI3; TPM2 group (TPM2, TPM3, TPM1, TPM4)
  TNNI3 --- ACTC1
  ACTC1 --- TPM2 group; 120593452 [MYH6_7]/120593478 [MYH6_7]
  120593452 [MYH6_7]/120593478 [MYH6_7] --- MYL3; MYL2
  MYBPC3 --- 120593452 [MYH6_7]/120593478 [MYH6_7]

Genes:
  120599965: angiotensin-converting enzyme isoform X1 [K01283; EC 3.4.15.1]
  120600373: angiotensin-converting enzyme-like protein Ace3 [K01283; EC 3.4.15.1]
  TNF (120618944): tumor necrosis factor [K03156]
  CACNA1C (120607351): voltage-dependent L-type calcium channel subunit alpha-1C isoform X1 [K04850]
  CACNA1D (120606299): voltage-dependent L-type calcium channel subunit alpha-1D isoform X1 [K04851]
  CACNA1F (120587067): voltage-dependent L-type calcium channel subunit alpha-1F isoform X1 [K04853]
  CACNA1S (120619319): voltage-dependent L-type calcium channel subunit alpha-1S [K04857]
  CACNA2D1 (120591750): voltage-dependent calcium channel subunit alpha-2/delta-1 isoform X1 [K04858]
  CACNA2D2 (120582393): voltage-dependent calcium channel subunit alpha-2/delta-2 isoform X1 [K04859]
  CACNA2D3 (120606296): voltage-dependent calcium channel subunit alpha-2/delta-3 isoform X1 [K04860]
  CACNA2D4 (120607171): voltage-dependent calcium channel subunit alpha-2/delta-4 [K04861]
  CACNB1 (120611206): voltage-dependent L-type calcium channel subunit beta-1 [K04862]
  CACNB2 (120614654): voltage-dependent L-type calcium channel subunit beta-2 isoform X1 [K04863]
  CACNB3 (120618213): voltage-dependent L-type calcium channel subunit beta-3 isoform X1 [K04864]
  CACNB4 (120596875): voltage-dependent L-type calcium channel subunit beta-4 isoform X1 [K04865]
  CACNG1 (120600168): voltage-dependent calcium channel gamma-1 subunit [K04866]
  CACNG2 (120614863): voltage-dependent calcium channel gamma-2 subunit [K04867]
  CACNG3 (120584533): voltage-dependent calcium channel gamma-3 subunit [K04868]
  CACNG4 (120600066): voltage-dependent calcium channel gamma-4 subunit [K04869]
  CACNG5 (120600150): voltage-dependent calcium channel gamma-5 subunit [K04870]
  CACNG6 (120616490): voltage-dependent calcium channel gamma-6 subunit isoform X1 [K04871]
  CACNG7 (120616483): voltage-dependent calcium channel gamma-7 subunit [K04872]
  CACNG8 (120616497): voltage-dependent calcium channel gamma-8 subunit [K04873]
  RYR2 (120592615): ryanodine receptor 2 [K04962]
  IL6 (120602335): interleukin-6 isoform X1 [K05405]
  IGF1 (120614955): insulin-like growth factor I isoform X1 [K05459]
  LAMA1 (120588351): laminin subunit alpha-1 isoform X1 [K05637]
  LAMA2 (120592323): laminin subunit alpha-2 [K05637]
  ACTG1 (120599974): actin, cytoplasmic 2 [K05692]
  ACTB (120615525): actin, cytoplasmic 1 [K05692]
  ITGB1 (120584124): integrin beta-1 [K05719]
  SLC8A2 (120594175): sodium/calcium exchanger 2 isoform X1 [K05849]
  SLC8A3 (120612798): sodium/calcium exchanger 3 isoform X1 [K05849]
  SLC8A1 (120621736): sodium/calcium exchanger 1 isoform X1 [K05849]
  ATP2A2 (120616088): sarcoplasmic/endoplasmic reticulum calcium ATPase 2 [K05853; EC 7.2.2.10]
  ATP2A1 (120620145): sarcoplasmic/endoplasmic reticulum calcium ATPase 1 [K05853; EC 7.2.2.10]
  ATP2A3 (120621089): sarcoplasmic/endoplasmic reticulum calcium ATPase 3 isoform X1 [K05853; EC 7.2.2.10]
  TNNC1 (120606327): troponin C, slow skeletal and cardiac muscles [K05865]
  DAG1 (120582351): dystroglycan 1 [K06265]
  ITGA2B (120589223): integrin alpha-IIb isoform X1 [K06476]
  ITGA1 (120608161): integrin alpha-1 [K06480]
  ITGA2 (120608166): integrin alpha-2 isoform X1 [K06481]
  ITGA3 (120588938): integrin alpha-3 isoform X1 [K06482]
  ITGA4 (120596787): integrin alpha-4 [K06483]
  ITGA5 (120602233): integrin alpha-5 [K06484]
  ITGA6 (120597205): integrin alpha-6 isoform X1 [K06485]
  ITGAV (120584269): integrin alpha-V isoform X1 [K06487]
  ITGB3 (120589273): integrin beta-3 isoform X1 [K06493]
  ITGB4 (120600356): integrin beta-4 [K06525]
  ITGA7 (120604874): integrin alpha-7 isoform X1 [K06583]
  ITGA8 (120614631): integrin alpha-8 [K06584]
  ITGA9 (120586757): integrin alpha-9 [K06585]
  ITGA10 (120585154): integrin alpha-10 isoform X1 [K06586]
  ITGA11 (120604629): integrin alpha-11 [K06587]
  ITGB5 (120586723): integrin beta-5 isoform X1 [K06588]
  ITGB6 (120597015): integrin beta-6 isoform X1 [K06589]
  ITGB7 (120602246): integrin beta-7 [K06590]
  ITGB8 (120602322): integrin beta-8 isoform X1 [K06591]
  PRKAA1 (120586161): 5'-AMP-activated protein kinase catalytic subunit alpha-1 isoform X1 [K07198; EC 2.7.11.31]
  PRKAA2 (120621730): 5'-AMP-activated protein kinase catalytic subunit alpha-2 isoform X1 [K07198; EC 2.7.11.31]
  PRKAB2 (120585136): 5'-AMP-activated protein kinase subunit beta-2 [K07199]
  PRKAB1 (120606777): 5'-AMP-activated protein kinase subunit beta-1 [K07199]
  PRKAG3 (120587666): 5'-AMP-activated protein kinase subunit gamma-3 isoform X1 [K07200]
  PRKAG2 (120601493): 5'-AMP-activated protein kinase subunit gamma-2 isoform X1 [K07200]
  PRKAG1 (120618205): 5'-AMP-activated protein kinase subunit gamma-1 isoform X1 [K07200]
  DES (120587689): desmin [K07610]
  TPM3 (120592165): tropomyosin alpha-3 chain isoform X1 [K09290]
  TPM1 (120604554): tropomyosin alpha-1 chain isoform X1 [K09290]
  AGT (120592637): angiotensinogen [K09821]
  MYL2 (120616125): myosin regulatory light chain 2, ventricular\/cardiac muscle isoform [K10351]
  DMD (120589022): LOW QUALITY PROTEIN: dystrophin [K10366]
  TPM2 (120612866): tropomyosin beta chain isoform X1 [K10374]
  TPM4 (120606488): tropomyosin alpha-4 chain isoform X1 [K10375]
  TNNI3 (120598385): troponin I, cardiac muscle [K12044]
  TNNT2 (120619321): troponin T, cardiac muscle [K12045]
  ACTC1 (120587219): actin, alpha cardiac muscle 1 [K12314]
  SGCD (120581616): delta-sarcoglycan [K12563]
  SGCG (120610641): gamma-sarcoglycan [K12564]
  SGCA (120588944): alpha-sarcoglycan [K12565]
  SGCB (120588053): beta-sarcoglycan [K12566]
  TTN (120596864): LOW QUALITY PROTEIN: titin [K12567; EC 2.7.11.1]
  MYBPC3 (120607159): myosin-binding protein C, cardiac-type [K12568]
  EMD (120605901): emerin [K12569]
  LMNA (120592265): lamin isoform X1 [K12641]
  MYL3 (120581972): myosin light chain 3 isoform X1 [K12749]
  CAV3 (120622077): caveolin 3 [K12959]
  NOS1 (120606760): nitric oxide synthase, brain [K13240; EC 1.14.13.39]
  TGFB1 (120586591): transforming growth factor beta-1 proprotein [K13375]
  TGFB2 (120619172): transforming growth factor beta-2 proprotein isoform X1 [K13376]
  TGFB3 (120619522): transforming growth factor beta-3 proprotein [K13377]
  EDN1 (120598569): endothelin-1 [K16366]
  120593452: myosin-7 isoform X1 [K17751]
  120593478: myosin-6 [K17751]
  SSPN (120618339): sarcospan [K22194]
  SNTA1 (120603552): alpha-syntrophin [K24063]
  SNTB2 (120593915): beta-syntrophin [K24064]
  SNTB1 (120595550): beta-syntrophin [K24064]
  DTNA (120586774): dystrobrevin alpha [K26998]
  SGCE (120615009): epsilon-sarcoglycan [K27061]
  SGCZ (120583839): zeta-sarcoglycan [K27062]

Name of this pathway: Hypertrophic cardiomyopathy - Pteropus vampyrus (Indian flying fox)
KEGG pathway pgig05410
Class: Human Diseases > Cardiovascular disease
